A KEGG organism pathway
Organism: Arthrobacter sp. PGP41 (Prokaryotes > Bacteria > Actinomycetota > Arthrobacter)
Projected from a reference pathway through KEGG orthologs, so not all of it need apply to this organism.

[Reactions]
- UDP-glucose => UDP-glucuronate. UDP-glucose + H2O + 2 NAD+ <=> UDP-glucuronate + 2 NADH + 2 H+ (R00286, EC 1.1.1.22). Catalysed by UDPglucose 6-dehydrogenase: C3B78_05310.
- L-Gulonate <=> L-Gulono-1,4-lactone. L-Gulono-1,4-lactone + H2O <=> L-Gulonate (R02933, EC 3.1.1.17). Catalysed by gluconolactonase: C3B78_09595.
- L-Ribulose 5-phosphate <=> D-Xylulose 5-phosphate (R05850, EC 5.1.3.4). Catalysed by L-ribulose-5-phosphate 4-epimerase: C3B78_01555.
- 5-Dehydro-4-deoxy-D-glucarate <=> 2,5-Dioxopentanoate. 5-Dehydro-4-deoxy-D-glucarate <=> 2,5-Dioxopentanoate + H2O + CO2 (R02279, EC 4.2.1.41). Catalysed by 5-dehydro-4-deoxyglucarate dehydratase: C3B78_16375.
- D-Galactarate <=> 5-Dehydro-4-deoxy-D-glucarate. D-Galactarate <=> 5-Dehydro-4-deoxy-D-glucarate + H2O (R05608, EC 4.2.1.42). Catalysed by L-talarate/galactarate dehydratase: C3B78_00150.

Name of this pathway: Ascorbate and aldarate metabolism - Arthrobacter sp. PGP41
KEGG pathway arth00053
Class: Metabolism > Carbohydrate metabolism
